Gut microbiome atlas model msp_0013: Fatty acid biosynthesis
Organism: Ruminococcus bicirculans (metagenomic species pangenome msp_0013)
40 reactions.
The model file names no subsystems; reactions are grouped by the subsystem or pathway that their identifiers have in BiGG, VMH, KEGG or MetaCyc, so a group may be only a fragment of its pathway.

1. Acetyl-CoA:carbon-dioxide ligase (ADP-forming) (rxn00533), EC 6.4.1.2
   ATP + Acetyl-CoA + H2CO3 <-> ADP + Phosphate + H+ + Malonyl-CoA  (cytosol)

2. malonyl-ACP:[acyl-carrier-protein] transferase (rxn05465), EC 2.3.1.0, 2.3.1.39, 2.3.1.85, 2.3.1.86
   Malonyl-CoA + ACP <-> CoA + Malonyl-acyl-carrierprotein-  (cytosol)

3. Octanoyl-[acyl-carrier protein]:malonyl-[acyl-carrier-protein] (rxn05343), EC 2.3.1.41, 2.3.1.85, 2.3.1.86, 2.3.1.179, 2.3.1.180
   H+ + Octanoyl-ACP + Malonyl-acyl-carrierprotein- -> CO2 + 3-oxodecanoyl-acp + ACP  (cytosol)

4. (3R)-3-Hydroxydecanoyl-[acyl-carrier-protein]:NADP+ oxidoreductase (rxn05338), EC 1.1.1.100, 2.3.1.85, 2.3.1.86
   NADPH + H+ + 3-oxodecanoyl-acp -> NADP + (R)-3-Hydroxydecanoyl-[acyl-carrier protein]  (cytosol)

5. (3R)-3-Hydroxybutanoyl-[acyl-carrier-protein] hydro-lyase (rxn05333), EC 2.3.1.85, 2.3.1.86, 4.2.1.58, 4.2.1.60, 4.2.1.61
   (R)-3-Hydroxydecanoyl-[acyl-carrier protein] <-> H2O + (2E)-Decenoyl-[acp]  (cytosol)

6. Decanoyl-[acyl-carrier protein]:malonyl-CoA (rxn05327), EC 1.3.1.9, 2.3.1.86
   NADH + H+ + (2E)-Decenoyl-[acp] -> NAD + Decanoyl-ACP  (cytosol)

7. Decanoyl-[acyl-carrier protein]:malonyl-[acyl-carrier-protein] (rxn05348), EC 2.3.1.41, 2.3.1.85, 2.3.1.86, 2.3.1.179, 2.3.1.180
   H+ + Decanoyl-ACP + Malonyl-acyl-carrierprotein- -> CO2 + 3-oxododecanoyl-acp + ACP  (cytosol)

8. (3R)-3-Hydroxydodecanoyl-[acyl-carrier-protein]:NADP+ oxidoreductase (rxn05340), EC 1.1.1.100, 2.3.1.85, 2.3.1.86
   NADPH + H+ + 3-oxododecanoyl-acp -> NADP + D-3-Hydroxydodecanoyl-[acp]  (cytosol)

9. (3R)-3-Hydroxybutanoyl-[acyl-carrier-protein] hydro-lyase (rxn05331), EC 2.3.1.85, 2.3.1.86, 4.2.1.58, 4.2.1.60, 4.2.1.61
   D-3-Hydroxydodecanoyl-[acp] <-> H2O + (2E)-Dodecenoyl-[acp]  (cytosol)

10. Dodecanoyl-[acyl-carrier protein]:malonyl-CoA (rxn05324), EC 1.3.1.9, 2.3.1.86
   NADH + H+ + (2E)-Dodecenoyl-[acp] -> NAD + Dodecanoyl-ACP  (cytosol)

11. dodecanoyl-[acyl-carrier-protein]:malonyl-[acyl-carrier-protein] (rxn05345), EC 2.3.1.41, 2.3.1.85, 2.3.1.86, 2.3.1.179, 2.3.1.180
   H+ + Dodecanoyl-ACP + Malonyl-acyl-carrierprotein- -> CO2 + 3-oxotetradecanoyl-acp + ACP  (cytosol)

12. (3R)-3-Hydroxytetradecanoyl-[acyl-carrier-protein]:NADP+ (rxn05342), EC 1.1.1.100, 2.3.1.85, 2.3.1.86
   NADPH + H+ + 3-oxotetradecanoyl-acp -> NADP + HMA  (cytosol)

13. (3R)-3-Hydroxypalmitoyl-[acyl-carrier-protein] hydro-lyase (rxn05335), EC 2.3.1.85, 2.3.1.86, 4.2.1.61
   HMA <-> H2O + (2E)-Tetradecenoyl-[acp]  (cytosol)

14. Tetradecanoyl-[acyl-carrier protein]:malonyl-CoA (rxn05323), EC 1.3.1.9, 2.3.1.86
   NADH + H+ + (2E)-Tetradecenoyl-[acp] -> NAD + Myristoyl-ACP  (cytosol)

15. Tetradecanoyl-[acyl-carrier protein]:malonyl-[acyl-carrier-protein] (rxn05344), EC 2.3.1.41, 2.3.1.85, 2.3.1.86, 2.3.1.179, 2.3.1.180
   H+ + Myristoyl-ACP + Malonyl-acyl-carrierprotein- -> CO2 + 3-oxohexadecanoyl-acp + ACP  (cytosol)

16. (3R)-3-Hydroxypalmitoyl-[acyl-carrier-protein]:NADP+ oxidoreductase (rxn05336), EC 1.1.1.100, 2.3.1.85, 2.3.1.86
   NADPH + H+ + 3-oxohexadecanoyl-acp -> NADP + R-3-hydroxypalmitoyl-acyl-carrierprotein-  (cytosol)

17. (3R)-3-Hydroxypalmitoyl-[acyl-carrier-protein] hydro-lyase (rxn05332), EC 2.3.1.85, 2.3.1.86, 4.2.1.61
   R-3-hydroxypalmitoyl-acyl-carrierprotein- <-> H2O + (2E)-Hexadecenoyl-[acp]  (cytosol)

18. Hexadecanoyl-[acyl-carrier protein]:malonyl-CoA (rxn05328), EC 1.3.1.9, 2.3.1.86
   NADH + H+ + (2E)-Hexadecenoyl-[acp] -> NAD + hexadecanoyl-acp  (cytosol)

19. Oleoyl-[acyl-carrier-protein] hydrolase (rxn06033), EC 2.3.1.85, 3.1.2.14
   H2O + hexadecanoyl-acp -> H+ + Palmitate + ACP  (cytosol)

20. Palmitate:CoA ligase (AMP-forming) (rxn00947), EC 6.2.1.3
   ATP + CoA + H+ + Palmitate -> PPi + AMP + Palmitoyl-CoA  (cytosol)

21. fatty-acyl-ACP hydrolase (rxn08434), EC 3.1.2.14
   H2O + Myristoyl-ACP -> H+ + Myristic acid + ACP  (cytosol)

22. Dodecanoyl-[acyl-carrier-protein] hydrolase (rxn06556), EC 3.1.2.21, 3.1.2.14
   H2O + Dodecanoyl-ACP -> H+ + ddca + ACP  (cytosol)

23. fatty-acyl-ACP hydrolase (rxn08433), EC 3.1.2.14, 3.1.2.-
   H2O + Decanoyl-ACP -> H+ + Decanoate + ACP  (cytosol)

24. butyryl-[acyl-carrier protein]:malonyl-[acyl-carrier-protein] (rxn05346), EC 2.3.1.41, 2.3.1.85, 2.3.1.86, 2.3.1.179, 2.3.1.180
   H+ + Butyryl-ACP + Malonyl-acyl-carrierprotein- -> CO2 + 3-Oxohexanoyl-[acp] + ACP  (cytosol)

25. (3R)-3-Hydroxyhexanoyl-[acyl-carrier-protein]:NADP+ oxidoreductase (rxn05337), EC 1.1.1.100, 2.3.1.85, 2.3.1.86
   NADPH + H+ + 3-Oxohexanoyl-[acp] -> NADP + D-3-Hydroxyhexanoyl-[acp]  (cytosol)

26. (3R)-3-Hydroxybutanoyl-[acyl-carrier-protein] hydro-lyase (rxn05330), EC 2.3.1.85, 2.3.1.86, 4.2.1.58
   D-3-Hydroxyhexanoyl-[acp] <-> H2O + (2E)-Hexenoyl-[acp]  (cytosol)

27. Hexanoyl-[acyl-carrier protein]:malonyl-CoA (rxn05326), EC 1.3.1.9, 2.3.1.86
   NADH + H+ + (2E)-Hexenoyl-[acp] -> NAD + Hexanoyl-ACP  (cytosol)

28. hexanoyl-[acyl-carrier protein]:malonyl-[acyl-carrier-protein] (rxn05350), EC 2.3.1.41, 2.3.1.85, 2.3.1.86, 2.3.1.179, 2.3.1.180
   H+ + Hexanoyl-ACP + Malonyl-acyl-carrierprotein- -> CO2 + 3-oxooctanoyl-acp + ACP  (cytosol)

29. (3R)-3-Hydroxyoctanoyl-[acyl-carrier-protein]:NADP+ oxidoreductase (rxn05341), EC 1.1.1.100, 2.3.1.85, 2.3.1.86
   NADPH + H+ + 3-oxooctanoyl-acp -> NADP + (R)-3-Hydroxyoctanoyl-[acyl-carrier protein]  (cytosol)

30. (3R)-3-Hydroxybutanoyl-[acyl-carrier-protein] hydro-lyase (rxn05334), EC 2.3.1.85, 2.3.1.86, 4.2.1.58, 4.2.1.59, 4.2.1.61
   (R)-3-Hydroxyoctanoyl-[acyl-carrier protein] <-> H2O + (2E)-Octenoyl-[acp]  (cytosol)

31. Octanoyl-[acyl-carrier protein]:malonyl-CoA (rxn05325), EC 1.3.1.9, 2.3.1.86
   NADH + H+ + (2E)-Octenoyl-[acp] -> NAD + Octanoyl-ACP  (cytosol)

32. fatty-acyl-ACP hydrolase (rxn08438), EC 3.1.2.14, 3.1.2.-
   H2O + Octanoyl-ACP -> H+ + octanoate + ACP  (cytosol)

33. Acyl-[acyl-carrier-protein]:malonyl-[acyl-carrier-protein] (rxn05347), EC 2.3.1.41, 2.3.1.85, 2.3.1.86, 2.3.1.179, 2.3.1.180
   H+ + Malonyl-acyl-carrierprotein- + Acetyl-ACP -> CO2 + Acetoacetyl-ACP + ACP  (cytosol)

34. (3R)-3-Hydroxybutanoyl-[acyl-carrier protein]:NADP+ oxidoreductase (rxn05339), EC 1.1.1.100, 2.3.1.85, 2.3.1.86
   NADP + (R)-3-Hydroxybutanoyl-[acyl-carrier protein] <-> NADPH + H+ + Acetoacetyl-ACP  (cytosol)

35. (3R)-3-Hydroxybutanoyl-[acyl-carrier-protein] hydro-lyase (rxn05329), EC 4.2.1.58
   (R)-3-Hydroxybutanoyl-[acyl-carrier protein] <-> H2O + But-2-enoyl-[acyl-carrier protein]  (cytosol)

36. Butyryl-[acyl-carrier protein]:malonyl-CoA (rxn05322), EC 1.3.1.9, 2.3.1.86
   NADH + H+ + But-2-enoyl-[acyl-carrier protein] -> NAD + Butyryl-ACP  (cytosol)

37. 3oxoacyl-acp reductase (c18:0) (rxn07577), EC 1.1.1.100
   NADPH + H+ + 3-Oxostearoyl-[acp] -> NADP + 3-Hydroxystearoyl-[acp]  (cytosol)

38. 3hydroxyacyl-acp dehydratase (c18:0) (rxn07578), EC 4.2.1.-
   H2O + (2E)-Octadecenoyl-[acp] -> 3-Hydroxystearoyl-[acp]  (cytosol)

39. rxn07579, EC 1.3.1.-
   NADH + H+ + (2E)-Octadecenoyl-[acp] -> NAD + Stearoyl-[acyl-carrier protein]  (cytosol)

40. fatty-acyl-ACP hydrolase (rxn09456), EC 3.1.2.14
   H2O + Octadecanoyl-ACP -> H+ + ocdca + ACP  (cytosol)